KBase model GCF_000014885.1, a genome-scale metabolic model of Shewanella piezotolerans WP3: subsystems with one or two reactions
The model file names no subsystems; reactions are grouped by the subsystem or pathway that their identifiers have in BiGG, VMH, KEGG or MetaCyc, so a group may be only a fragment of its pathway.

Biosynthesis of siderophore group nonribosomal peptides
1. Isochorismate pyruvate-hydrolase, EC 3.3.2.1
   H2O + Isochorismate → Pyruvate + 2,3-Dihydroxy-2,3-dihydrobenzoate  (cytosol)
   Genes: SWP_RS17670 and SWP_RS20975

Cysteine Metabolism
1. Sulfate adenyltransferase
   H2O + ATP + GTP + Sulfate ⇌ Phosphate + PPi + GDP + H+ + APS  (cytosol)
   Genes: SWP_RS18110 and SWP_RS07060 and SWP_RS07065 and SWP_RS18105
2. O3-acetyl-L-serine:thiosulfate 2-amino-2-carboxyethyltransferase (reducing, L-cysteine-forming), EC 2.5.1.47, 2.5.1.49
   H2S2O3 + O-Acetyl-L-serine + trdrd → Acetate + H+ + Sulfite + L-Cysteine + trdox  (cytosol)
   Genes: SWP_RS08680 and SWP_RS02815

S-adenosyl-L-methionine cycle I
1. S-ribosylhomocysteine lyase, EC 4.4.1.21
   S-Ribosylhomocysteine → Homocysteine + 4-5-dihydroxy-2-3-pentanedione  (cytosol)
   Genes: SWP_RS05140

glycerol-3-phosphate to cytochrome bo oxidase electron transfer
1. sn-glycerol 3-phosphate:ubiquinone-8 oxidoreductase, EC 1.1.5.3, 1.1.99.5
   Glycerol-3-phosphate + Ubiquinone-8 → Glycerone-phosphate + Ubiquinol-8  (cytosol)
   Genes: SWP_RS19250
2. anaerobic glycerol-3-phosphate dehydrogenase, EC 1.1.5.3, 1.1.99.5
   Glycerol-3-phosphate + 2-Demethylmenaquinone 8 → Glycerone-phosphate + 2-Demethylmenaquinol 8  (cytosol)
   Genes: SWP_RS19250

Alternate Carbon Metabolism
1. Lactose galactohydrolase, EC 3.2.1.108, 3.2.1.23
   H2O + LACT ⇌ D-Glucose + Galactose  (cytosol)
   Genes: SWP_RS20150 and SWP_RS21515
2. Amylomaltase (maltohexaose), EC 2.4.1.25
   Maltose + Maltohexaose ⇌ D-Glucose + Maltoheptaose  (cytosol)
   Genes: SWP_RS05800

superpathway of (Kdo)2-lipid A biosynthesis
1. D-arabinose-5-phosphate aldose-ketose-isomerase, EC 5.3.1.13
   D-Arabinose5-phosphate ⇌ D-Ribulose5-phosphate  (cytosol)
   Genes: SWP_RS03020

(aminomethyl)phosphonate degradation
1. diphosphate phosphohydrolase, EC 3.6.1.1
   H2O + PPi → 2 Phosphate + H+  (cytosol)
   Genes: SWP_RS11485

Fructose and mannose metabolism
1. GTP:alpha-D-mannose-1-phosphate guanylyltransferase, EC 2.7.7.13
   GTP + D-Mannose1-phosphate ⇌ PPi + GDP-mannose  (cytosol)
   Genes: SWP_RS09670
2. D-Fructose 1-phosphate D-glyceraldehyde-3-phosphate-lyase, EC 4.1.2.13
   D-fructose-1-phosphate ⇌ Glycerone-phosphate + D-Glyceraldehyde  (cytosol)
   Genes: SWP_RS18915

Taurine and hypotaurine metabolism
1. ATP:acetate phosphotransferase, EC 2.7.2.1, 2.7.2.15
   ATP + Acetate ⇌ ADP + Acetylphosphate  (cytosol)
   Genes: SWP_RS08620
2. acetyl-CoA:phosphate acetyltransferase, EC 2.3.1.8
   Phosphate + Acetyl-CoA ⇌ CoA + Acetylphosphate  (cytosol)
   Genes: SWP_RS08615

Transport, Vacuolar
1. H2Ot5
   H2O [cytosol] → H2O [extracellular space]
2. L-lysine transport out via proton antiport reversible
   L-Lysine [cytosol] + H+ [extracellular space] ⇌ L-Lysine [extracellular space] + H+ [cytosol]
   Genes: SWP_RS15035 and SWP_RS12340 and SWP_RS08330

Inositol phosphate metabolism
1. 1D-myo-Inositol 1-phosphate phosphohydrolase, EC 3.1.3.25
   H2O + Inositol 1-phosphate → Phosphate + L-Inositol  (cytosol)
   Genes: SWP_RS07535
2. 1D-myo-Inositol 4-phosphate phosphohydrolase, EC 3.1.3.25
   H2O + Inositol 4-phosphate → Phosphate + L-Inositol  (cytosol)
   Genes: SWP_RS07535

Purine and Pyrimidine Biosynthesis
1. dihydroorotic acid (menaquinone-8), EC 1.3.3.1
   S-Dihydroorotate + Menaquinone 8 → Orotate + Menaquinol 8  (cytosol)
   Genes: SWP_RS12670

Methane metabolism
1. D-Fructose-1,6-bisphosphate 1-phosphohydrolase, EC 3.1.3.11
   H2O + D-fructose-1,6-bisphosphate → Phosphate + D-fructose-6-phosphate  (cytosol)
   Genes: SWP_RS19385
2. D-fructose-1,6-bisphosphate D-glyceraldehyde-3-phosphate-lyase (glycerone-phosphate-forming), EC 4.1.2.13
   D-fructose-1,6-bisphosphate ⇌ Glycerone-phosphate + Glyceraldehyde3-phosphate  (cytosol)
   Genes: SWP_RS18915

Cyanoamino acid metabolism
1. (5-Glutamyl)-peptide:amino-acid 5-glutamyltransferase, EC 2.3.2.2
   L-Glutamate + L-3-Cyanoalanine ⇌ H2O + gamma-Glutamyl-beta-cyanoalanine  (cytosol)
   Genes: SWP_RS12950

Teichoic acid biosynthesis
1. trans-hexaprenyltranstransferase, EC 2.5.1.-, 2.5.1.30
   Isopentenyldiphosphate + all-trans-Hexaprenyl diphosphate → PPi + H+ + all-trans-Heptaprenyl diphosphate  (cytosol)
   Genes: SWP_RS18285

superpathway of phospholipid biosynthesis I (bacteria)
1. acyl-CoA:sn-glycerol-3-phosphate 1-O-acyltransferase, EC 2.3.1.15
   Glycerol-3-phosphate + strcoa → CoA + 1-octadecanoyl-sn-glycerol 3-phosphate  (cytosol)
   Genes: SWP_RS21395 or (SWP_RS04915 and SWP_RS13660)

Peptidoglycan Metabolism
1. Undecaprenyl-diphospho-N-acetylmuramoyl-(N-acetylglucosamine)-, EC 6.3.1.2
   ATP + NH3 + Undecaprenyl-diphospho-N-acetylmuramoyl-(N-acetylglucosamine)-L-alanyl-D-glutamyl-L-lysyl-D-alanyl-D-alanine → ADP + Phosphate + H+ + Undecaprenyl-diphospho-N-acetylmuramoyl-(N-acetylglucosamine)-L-alanyl-D-glutaminyl-L-lysyl-D-alanyl-D-alanine  (cytosol)
   Genes: SWP_RS01255

Pentose and glucuronate interconversions
1. UTP:alpha-D-glucose-1-phosphate uridylyltransferase, EC 2.7.7.9
   UTP + Glucose-1-phosphate ⇌ PPi + UDP-glucose  (cytosol)
   Genes: SWP_RS07310
2. 2,5-dioxopentanoate:NADP+ 5-oxidoreductase, EC 1.2.1.26, 1.2.1.3
   H2O + NADP + 2,5-Dioxopentanoate → NADPH + 2-Oxoglutarate + 2 H+  (cytosol)
   Genes: SWP_RS08785

Tyrosine metabolism
1. 5-Carboxymethyl-2-hydroxymuconate delta2,delta4-2-oxo,delta3-isomerase, EC 5.3.3.10
   5-Carboxymethyl-2-hydroxymuconate ⇌ 5-Carboxy-2-oxohept-3-enedioate  (cytosol)
   Genes: SWP_RS07995

superoxide radicals degradation
1. Superoxide:superoxide oxidoreductase, EC 1.15.1.1
   2 H+ + 2 O2- → O2 + H2O2  (cytosol)
   Genes: SWP_RS12400

superpathway of chorismate metabolism
1. GTP 7,8-8,9-dihydrolase, EC 3.5.4.16
   H2O + GTP → Formate + H+ + 7,8-Dihydroneopterin 3'-triphosphate  (cytosol)
   Genes: SWP_RS09820 and SWP_RS00685
2. 1,4-dihydroxy-2-naphthoate octaprenyltransferase, EC 2.5.1.74
   1-4-Dihydroxy-2-naphthoate + Farnesylfarnesylgeraniol → CO2 + PPi + 2-Demethylmenaquinol 8  (cytosol)

choline-O-sulfate degradation
1. Choline sulfate sulfohydrolase, EC 3.1.6.6
   H2O + Choline sulfate → Sulfate + H+ + Choline  (cytosol)
   Genes: SWP_RS10995

Lysine degradation
1. 6-Amino-2-oxohexanoate cyclation
   2-Oxo-6-aminocaproate → H2O + H+ + delta1-Piperideine-2-carboxylate  (cytosol)
2. Butanoyl-CoA:(acceptor) 2,3-oxidoreductase, EC 1.3.1.44, 1.3.8.1
   NADH + H+ + Crotonyl-CoA → NAD + Butyryl-CoA  (cytosol)
   Genes: SWP_RS10720 and SWP_RS15320 and SWP_RS10345

Citric Acid Cycle
1. fumarate reductase, EC 1.3.99.1
   Fumarate + Menaquinol 8 ⇌ Succinate + Menaquinone 8  (cytosol)
   Genes: SWP_RS01975 or (SWP_RS19400 and SWP_RS13275 and SWP_RS13280) or (SWP_RS01980 and SWP_RS01975 and SWP_RS13265)
2. fumarate reductase, EC 1.3.99.1
   Fumarate + 2-Demethylmenaquinol 8 ⇌ Succinate + 2-Demethylmenaquinone 8  (cytosol)
   Genes: SWP_RS01975 or (SWP_RS19400 and SWP_RS13275 and SWP_RS13280) or (SWP_RS01975 and SWP_RS01980 and SWP_RS13265)

Oxidoreduction of electron transfer metabolites
1. NADH dehydrogenase (ubiquinone-8 & 3.5 protons), EC 1.6.5.3
   NADH [cytosol] + 4.5 H+ [cytosol] + Ubiquinone-8 [cytosol] ⇌ NAD [cytosol] + 3.5 H+ [extracellular space] + Ubiquinol-8 [cytosol]
   Genes: SWP_RS04120 and SWP_RS04125 and SWP_RS04110

rubber biosynthesis
1. Farnesyl diphosphate:Isopentenyl diphosphate farnesyl cistransferase, EC 2.5.1.-
   Isopentenyldiphosphate + Farnesyldiphosphate → PPi + H+ + trans,trans,cis-Geranylgeranyl diphosphate  (cytosol)
   Genes: SWP_RS15710

Lipid A-core biosynthesis (E. coli K-12)
1. heptosyltransferase I (LPS core synthesis), EC 2.4.-.-
   3 H+ + kdo2-lipid a + ADP-L-glycero-D-manno-heptose → ADP + heptosyl-kdo2-lipidA  (cytosol)
2. heptosyltransferase II (LPS core synthesis), EC 2.-.-.-
   ADP-L-glycero-D-manno-heptose + heptosyl-kdo2-lipidA ⇌ ADP + heptosyl-heptosyl-kdo2-lipidA  (cytosol)
   Genes: SWP_RS22380 and SWP_RS22465 and SWP_RS22415

Lipids
1. acyl-CoA dehydrogenase (hexadecanoyl-CoA)
   NADH + H+ + (2E)-Hexadecenoyl-CoA → NAD + Palmitoyl-CoA  (cytosol)
   Genes: SWP_RS10720 and SWP_RS15320 and SWP_RS10345

Butanoate metabolism
1. rxn02527, EC 1.1.1.-
   NADH + H+ + Butanal ⇌ NAD + n-Butanol  (cytosol)
   Genes: SWP_RS01200
2. Acetoacetate:CoA ligase (AMP-forming), EC 6.2.1.16
   ATP + CoA + Acetoacetate → PPi + AMP + H+ + Acetoacetyl-CoA  (cytosol)
   Genes: SWP_RS00535 and SWP_RS01455 and SWP_RS17705 and SWP_RS00195 and SWP_RS15375 and SWP_RS15580 and SWP_RS10235

heterolactic fermentation
1. rxn11040, EC 1.1.1.343, 1.1.1.44
   NAD + 6-Phospho-D-gluconate ⇌ NADH + CO2 + D-Ribulose5-phosphate  (cytosol)
   Genes: SWP_RS15355

ATP biosynthesis
1. F(1)-ATPase, EC 3.6.3.14, 7.1.2.2
   ADP [cytosol] + Phosphate [cytosol] + 4 H+ [extracellular space] ⇌ H2O [cytosol] + ATP [cytosol] + 3 H+ [cytosol]
   Genes: SWP_RS22895 and SWP_RS22885 and SWP_RS22890 and SWP_RS22880 and SWP_RS22900

adenosylcobalamin biosynthesis II (aerobic)
1. S-adenosyl-L-methionine:uroporphyrinogen-III C-methyltransferase, EC 2.1.1.107
   S-Adenosyl-L-methionine + UroporphyrinogenIII ⇌ S-Adenosyl-homocysteine + H+ + Precorrin 1  (cytosol)
   Genes: SWP_RS13140 and SWP_RS18115
2. S-adenosyl-L-methionine:precorrin-1 C-methyltransferase, EC 2.1.1.107
   S-Adenosyl-L-methionine + Precorrin 1 ⇌ S-Adenosyl-homocysteine + Precorrin 2  (cytosol)
   Genes: SWP_RS18115 and SWP_RS13140

D-Alanine metabolism
1. alanine racemase, EC 5.1.1.1
   L-Alanine ⇌ D-Alanine  (cytosol)
   Genes: SWP_RS03180
2. D-AlanineD-Alanine ligase (ADP-forming), EC 6.3.2.4
   ATP + 2 D-Alanine → ADP + Phosphate + H+ + Ala-Ala  (cytosol)

superpathway of methylglyoxal degradation
1. D-lactate dehydrogenase, EC 1.1.-.-, 1.1.2.4, 1.1.5.-
   D-Lactate + Ubiquinone-8 → Pyruvate + Ubiquinol-8  (cytosol)
   Genes: SWP_RS19310

aerobic respiration I (cytochrome c)
1. dihydronicotinamide adenine dinucleotide-coenzyme Q reductase, EC 1.6.5.2, 1.6.5.3, 1.6.5.9
   NADH + H+ + Ubiquinone-8 → NAD + Ubiquinol-8  (cytosol)
   Genes: SWP_RS17920 and SWP_RS09445 and SWP_RS05740
2. fumarate reductase complex (i.e. FRD, involved in anaerobic respiration, repressed in aerobic respiration), EC 1.3.5.1, 1.3.99.1
   Succinate + Ubiquinone-8 ⇌ Fumarate + Ubiquinol-8  (cytosol)
   Genes: SWP_RS01975 or (SWP_RS19400 and SWP_RS13275 and SWP_RS13280) or (SWP_RS01980 and SWP_RS01975 and SWP_RS13265)

Synthesis and degradation of ketone bodies
1. (S)-3-hydroxy-3-methylglutaryl-CoA acetoacetate-lyase (acetyl-CoA-forming), EC 4.1.3.4
   HMG-CoA ⇌ Acetyl-CoA + Acetoacetate  (cytosol)
   Genes: SWP_RS15405
2. succinyl-CoA:acetoacetate CoA-transferase, EC 2.8.3.5
   Succinyl-CoA + Acetoacetate ⇌ Succinate + Acetoacetyl-CoA  (cytosol)
   Genes: SWP_RS15415 or SWP_RS15410

ophiobolin F biosynthesis
1. geranylgeranyl-diphosphate:isopentenyl-diphosphate transtransferase, EC 2.5.1.81
   Isopentenyldiphosphate + Geranylgeranyl diphosphate → PPi + H+ + pendp  (cytosol)
   Genes: SWP_RS18285

L-carnitine degradation I
1. Carnityl-CoA dehydratse, EC 4.2.1.-, 4.2.1.149
   Carnitinyl-CoA ⇌ H2O + crotonobetainyl-CoA  (cytosol)
   Genes: SWP_RS21845
2. Carnitine/butyrobetaine antiporter
   Carnitine [extracellular space] + gamma-butyrobetaine [cytosol] ⇌ Carnitine [cytosol] + gamma-butyrobetaine [extracellular space]
   Genes: SWP_RS21865

Quinone Biosynthesis
1. PPTT, EC 2.5.1.-, 2.5.1.33
   Isopentenyldiphosphate + pendp → PPi + H+ + all-trans-Hexaprenyl diphosphate  (cytosol)
   Genes: SWP_RS18285

Selenocompound metabolism
1. ATP:selenide, water phosphotransferase, EC 2.7.9.3
   H2O + ATP + Selenide ⇌ Phosphate + AMP + 2 H+ + Selenophosphate  (cytosol)
   Genes: SWP_RS00965

pyruvate fermentation to hexanol (engineered)
1. trans-2-hexenoyl-CoA  reductase (NAD+), EC 1.3.1.44
   NADH + H+ + (2E)-Hexenoyl-CoA → NAD + Hexanoyl-CoA  (cytosol)
   Genes: SWP_RS10720 and SWP_RS15320 and SWP_RS10345

long-chain fatty acid activation
1. acyl-coenzyme A ligase, EC 6.2.1.3
   ATP + CoA + ocdca → PPi + AMP + H+ + strcoa  (cytosol)
   Genes: SWP_RS00535 and SWP_RS01455 and SWP_RS17705 and SWP_RS00195 and SWP_RS15580 and SWP_RS10235
2. acyl-coenzyme A ligase, EC 6.2.1.3
   ATP + CoA + Myristic acid → PPi + AMP + H+ + Myristoyl-CoA  (cytosol)
   Genes: SWP_RS00535 and SWP_RS01455 and SWP_RS17705 and SWP_RS00195 and SWP_RS15580 and SWP_RS10235

Methionine and cysteine metabolism
1. O-Succinyl-L-homoserine succinate-lyase (adding cysteine), EC 2.5.1.48
   Succinate + H+ + Cystathionine ⇌ L-Cysteine + O-Succinyl-L-homoserine  (cytosol)
   Genes: SWP_RS20295

L-valine degradation I
1. isobutyryl-CoA dehydrogenase, EC 1.3.8.-
   FADH2 + Methacrylyl-CoA → FAD + H+ + Isobutyryl-CoA  (cytosol)
   Genes: SWP_RS15180

Valine, leucine, and isoleucine metabolism
1. 3-Hydroxy-2-methylpropanoate:NAD+ oxidoreductase, EC 1.1.1.31
   NAD + 3-Hydroxyisobutyrate ⇌ NADH + H+ + 3-Oxo-2-methylpropanoate  (cytosol)
   Genes: SWP_RS15165 or (SWP_RS00170 and SWP_RS14045)

Carbon fixation pathways in prokaryotes
1. Succinate:(acceptor) oxidoreductase, EC 1.3.99.1
   Fumarate + FADH2 → FAD + Succinate + H+  (cytosol)
   Genes: SWP_RS13280 or SWP_RS13275 or (SWP_RS01975 and SWP_RS01980 and SWP_RS13265) or SWP_RS19400

superpathway of cytosolic glycolysis (plants), pyruvate dehydrogenase and TCA cycle
1. 2-Oxoglutarate dehydrogenase complex, EC 1.2.1.M9, 1.2.4.2, 1.8.1.4
   NAD + CoA + 2-Oxoglutarate ⇌ NADH + CO2 + Succinyl-CoA  (cytosol)
   Genes: SWP_RS13260 or SWP_RS13255

Channel-type facilitator
1. potassium transport out via proton antiport, EC 2.A.37.-.-
   H+ [extracellular space] + K+ [cytosol] ⇌ H+ [cytosol] + K+ [extracellular space]
   Genes: (SWP_RS00235 and SWP_RS00255) or SWP_RS00260

Nucleotide Metabolism
1. adenylate kinase (Inorganic triphosphate)
   AMP + Triphosphate ⇌ ADP + PPi  (cytosol)
   Genes: SWP_RS07715

Aminobenzoate degradation
1. 4-Nitrophenyl phosphate phosphohydrolase, EC 3.1.3.1, 3.1.3.2, 3.1.3.41
   H2O + 4-Nitrophenyl phosphate → Phosphate + PNP  (cytosol)
   Genes: SWP_RS17130 and SWP_RS06155 and SWP_RS19935 and SWP_RS05720 and SWP_RS05725

superpathway of histidine, purine, and pyrimidine biosynthesis
1. (S)-dihydroorotate:quinone oxidoreductase, EC 1.3.3.1, 1.3.5.2
   S-Dihydroorotate + Ubiquinone-8 → Orotate + Ubiquinol-8  (cytosol)
   Genes: SWP_RS12670

Transport, Outer Membrane Porin
1. Potassium uptake, EC 1.A.1.-.-
   K+ [extracellular space] ⇌ K+ [cytosol]
   Genes: SWP_RS20945 and SWP_RS12875 and SWP_RS02500 and SWP_RS03425 and SWP_RS16230

Respiration
1. Ferredoxin:NADP+ oxidoreductase, EC 1.18.1.2
   NADP + H+ + Reducedferredoxin ⇌ NADPH + Oxidizedferredoxin  (cytosol)
   Genes: SWP_RS18330

pyruvate fermentation to ethanol II
1. pyruvate carboxy-lyase (acetaldehyde-forming), EC 4.1.1.1
   Pyruvate + H+ ⇌ CO2 + Acetaldehyde  (cytosol)
   Genes: SWP_RS02690

superpathway of purine nucleotides de novo biosynthesis II
1. glycinamide ribonucleotide transformylase, EC 2.1.2.-
   ATP + Formate + GAR → ADP + Phosphate + H+ + N-Formyl-GAR  (cytosol)
   Genes: SWP_RS18185

Benzoate degradation
1. 4-Carboxymethylbut-3-en-4-olide enol-lactonohydrolase, EC 3.1.1.24
   H2O + 3-oxoadipate-enol-lactone → H+ + 3-Oxoadipate  (cytosol)
   Genes: SWP_RS07845 and SWP_RS12170

pentose phosphate pathway (oxidative branch) I
1. D-glucose-6-phosphate:NADP+ 1-oxidoreductase, EC 1.1.1.363, 1.1.1.49
   NADP + D-glucose-6-phosphate ⇌ NADPH + H+ + 6-phospho-D-glucono-1-5-lactone  (cytosol)
   Genes: SWP_RS10735

Fatty acid activation
1. fatty-acid--CoA ligase (octadecenoate)
   ATP + CoA + octadecenoate → PPi + AMP + Octadecenoyl-CoA  (cytosol)
   Genes: SWP_RS00535 and SWP_RS01455 and SWP_RS17705 and SWP_RS00195 and SWP_RS15580 and SWP_RS10235

L-lysine biosynthesis I
1. L-Aspartate-4-semialdehyde hydro-lyase (adding pyruvate and cyclizing), EC 4.2.1.52
   Pyruvate + L-Aspartate4-semialdehyde → 2 H2O + H+ + Dihydrodipicolinate  (cytosol)

Fatty acid synthesis
1. b-ketoacyl synthetase (n-C18:1)
   15 NADPH + Acetyl-CoA + 22 H+ + 8 Malonyl-CoA → 7 H2O + 15 NADP + 9 CoA + 8 CO2 + octadecenoate  (cytosol)